Bacterial secretion system - Streptococcus thermophilus LMG 18311
KEGG pathway stl03070
Organism: Streptococcus thermophilus LMG 18311 (Prokaryotes > Bacteria > Bacilli > Streptococcus)
Genes are placed on KEGG's reference pathway by orthology. The organism may not use every step.
Class: Environmental Information Processing > Membrane transport

Genes:
* secE (stu0214): preprotein translocase SecE subunit [K03073]
* secG (stu0624): preprotein translocase SecG subunit [K03075]
* secY (stu1914): preprotein translocase SecY subunit [K03076]
* yajC (stu0196): preprotein translocase, YajC subunit, putative [K03210]
* stu0245: cytochrome oxidase biogenesis (Oxa1) family protein, similar to SpoIIIJ [K03217]
* stu1810: cytochrome oxidase biogenesis (Oxa1) family protein, similar to SpoIIIJ [K03217]
* secA (stu1730): preprotein translocase binding subunit (ATPase) [K03070; EC 7.4.2.8]
* ftsY (stu1432): signal recognition particle receptor (docking protein) [K03110]
* ffh (stu0889): signal recognition particle [K03106; EC 3.6.5.4]
* tatA (stu1020): Sec-independent protein translocase protein tatA, putative [K03116]
* tatC (stu1021): Sec-independent protein translocase protein tatC [K03118]
